One subsystem of BIN_10 (joshamilton/Hamilton_acI_2017), a genome-scale metabolic model of an organism or community that the file does not name: 9 reactions and 6 genes.
The model file names no subsystems; reactions are grouped by the subsystem or pathway that their identifiers have in BiGG, VMH, KEGG or MetaCyc, so a group may be only a fragment of its pathway.

reaction | equation | compartment | EC | gene rule | PMID
ATP:pantothenate 4'-phosphotransferase | PAN <-> 4-phosphopantothenate | cytosol | 2.7.1.33 | BIN_10_CDS_1877 | -
phosphopantothenate-cysteine ligase | L-Cysteine + 4-phosphopantothenate -> (R)-4'-Phosphopantothenoyl-L-cysteine | cytosol | 6.3.2.5 | BIN_10_CDS_2168 | -
N-[(R)-4'-Phosphopantothenoyl]-L-cysteine carboxy-lyase | (R)-4'-Phosphopantothenoyl-L-cysteine -> Phosphopantetheine | cytosol | 4.1.1.36 | BIN_10_CDS_2168 and BIN_10_CDS_2168 | -
ATP:pantetheine-4'-phosphate adenylyltransferase | ATP + Phosphopantetheine <-> Dephospho-CoA | cytosol | 2.7.7.3 | BIN_10_CDS_1734 | -
4 Phosphopantothenate L cysteine ligase | L-Cysteine + 4-phosphopantothenate -> (R)-4'-Phosphopantothenoyl-L-cysteine | cytosol | 6.3.2.5, 6.3.2.51 | BIN_10_CDS_2168 | -
2,3-Dihydroxy-3-methylbutanoate:NADP+ oxidoreductase (isomerizing) | ALCTT <-> 2,3-Dihydroxy-isovalerate | cytosol | 1.1.1.86 | BIN_10_CDS_1965 | -
2,3-Dihydroxy-3-methylbutanoate hydro-lyase | 2,3-Dihydroxy-isovalerate -> 3-Methyl-2-oxobutanoate | cytosol | 4.2.1.9 | BIN_10_CDS_1969 | -
5,10-Methylenetetrahydrofolate:3-methyl-2-oxobutanoate | 3-Methyl-2-oxobutanoate <-> 2-Dehydropantoate | cytosol | 2.1.2.11 | BIN_10_CDS_64 | -
Pantoate NADP 2 oxidoreductase | Pantoate <-> 2-Dehydropantoate | cytosol | 1.1.1.169 | BIN_10_CDS_1965 | -

Genes: BIN_10_CDS_2168, BIN_10_CDS_1969, BIN_10_CDS_1877, BIN_10_CDS_1965, BIN_10_CDS_64, BIN_10_CDS_1734

Subsystem: Pantothenate and CoA biosynthesis